One subsystem of SRR9206042.asm1 (Gibbons-Lab/2021_microbiome_course_data), a genome-scale metabolic model of an organism or community that the file does not name: 4 reactions and 4 genes.
The model file names no subsystems; reactions are grouped by the subsystem or pathway that their identifiers have in BiGG, VMH, KEGG or MetaCyc, so a group may be only a fragment of its pathway.

1. CYTBD2
   2 H+ [cytosol] + Menaquinol 8 [cytosol] + 0.5 O2 [cytosol] => H2O [cytosol] + 2 H+ [extracellular space] + Menaquinone 8 [cytosol]
   Genes: k141_42_70 and k141_8_78
   MetaNetX MNXR97032

2. Nitronate Monooxygenase
   Ethanolamine + Reduced FMN + O2 => Acetaldehyde + FMN C17H19N4O9P + Nitrite + 6 H+  (cytosol)
   Genes: k141_26_13

3. CMCBTFL
   Carboxymycobactin T (R=8 carbon, final carbon is carboxyl group) [cytosol] + Iron (Fe3+) [extracellular space] => Iron(III) chelated carboxymycobactin T (R=8 carbon, final carbon is carboxyl group) [cytosol]
   Genes: k141_56_35
   MetaNetX MNXR96798

4. CMCBTFU
   Iron(III) chelated carboxymycobactin T (R=8 carbon, final carbon is carboxyl group) => Carboxymycobactin T (R=8 carbon, final carbon is carboxyl group) + Iron (Fe3+) + H+  (cytosol)
   Genes: k141_56_35
   MetaNetX MNXR96799

Subsystem: Redox Metabolism